# Cardiolipin Biosynthesis CL(12:0/14:0/15:0/23:1(11Z)) (SMP0005369, PW006167)

Organism: Saccharomyces cerevisiae
Category: Metabolic

## Description
The biosynthesis of cardiolipin (CL) begins in the endoplasmic reticulum. Glycerone phosphate interacts with an NADPH resulting in the release of NADP and glycerol 3-phosphate. Glycerol 3-phosphate reacts with glycerol-3-phosphate O-acyltransferase resulting in the release of 1-acyl-sn-glycerol 3-phosphate (lysophosphatidic acid or LysoPA). The resulting compound reacts with an acyl-CoA via lysophosphatidate acyltransferase, resulting in the release of a phosphatidic acid (PA or 1,2-diacyl-sn-glycerol 3-phosphate). Phosphatidic acid is transported to the mitochondrial outer membrane. Once in, it gets transported into the mitochondrial inner membrane. The phosphatidic acid reacts with cytidine triphosphate through a phosphatidate cytidyltransferase resulting in the release of a CDP-diacylglycerol (CDP-DG). The resulting compound reacts with a glycerol 3-phosphate through a CDP-diacylglycerol-glycerol-3-phosphate 3-phosphatidyltransferase resulting in the release of cytidine monophosphate and phosphatidylglycerophosphate (PGP). PGP reacts with phosphatidylglycerophosphatase GEP4 resulting in the release of phosphatidylglycerol (PG). PG reacts with a CDP-DG through a cardiolipin synthase resulting in the release of CL and cytidine monophosphate. Cardiolipin remodelling begins with the removal of an acyl chain to form 1-monolysocardiolipin (1-MLCL) via the lipase Cld1p. This is followed by the enzyme Taz1p transferring an acyl chain from a phospholipid (e.g. phosphatidylcholine) to reform cardiolipin.

## Steps
1. Hydrogen Ion + Glycerone phosphate + NADPH => NADP + Glycerol 3-phosphate
2. (2E)-Hexadecenoyl-CoA + Glycerol 3-phosphate => Coenzyme A + 1-palmitoylglycerol 3-phosphate; catalyst: Glycerol-3-phosphate O-acyltransferase (GPT2, SCT1)
3. Palmityl-CoA + 1-palmitoylglycerol 3-phosphate => Coenzyme A + PA(12:0/14:0); catalyst: oleoyl-CoA: lysophosphatidate acyltransferase (LOA1, ALE1, TGL4, SLC1, TGL5)
4. Transport: PA(12:0/14:0) [Mitochondrial Outer Membrane] => PA(12:0/14:0) [Inner Membrane]; transporter: Ups1/Mdm35p heterodimer (UPS1, MDM35)
5. Transport: PA(12:0/14:0) [Endoplasmic Reticulum] => PA(12:0/14:0) [Mitochondrial Outer Membrane]; transporter: ERMES COMPLEX (MMM1, MDM12, MDM10, MDM34)
6. Cytidine triphosphate + Hydrogen Ion + PA(12:0/14:0) => CDP-DG(12:0/14:0) + Pyrophosphate; catalyst: Phosphatidate cytidylyltransferase (CDS1, TAM41); EC 2.7.7.41
7. CDP-DG(12:0/14:0) + Glycerol 3-phosphate => Cytidine monophosphate + PGP(16:0/16:0) + Hydrogen Ion; catalyst: CDP-diacylglycerol--glycerol-3-phosphate 3-phosphatidyltransferase (PGS1); EC 2.7.8.5
8. Water + PGP(16:0/16:0) => PG(16:0/16:0) + Phosphate; catalyst: Phosphatidylglycerophosphatase GEP4, mitochondrial (GEP4); EC 3.1.3.27
9. CDP-DG(15:0/23:1(11Z)) + PG(16:0/16:0) => Cytidine monophosphate + Hydrogen Ion + CL(12:0/14:0/15:0/23:1(11Z)); catalyst: Cardiolipin synthase (CMP-forming) (CRD1); EC 2.7.8.41
10. CL(12:0/14:0/15:0/23:1(11Z)) => CL(12:0/14:0/15:0/23:1(11Z)) (the change is not specified)
11. CL(12:0/14:0/15:0/23:1(11Z)) => 1-MLCL(0:0/16:0/16:0/16:0); catalyst: lipase Cldp1 (CENPK1137D_3078)
12. 1-MLCL(0:0/16:0/16:0/16:0) => 2-MLCL(16:0/16:0/16:0/0:0)
13. 2-MLCL(16:0/16:0/16:0/0:0) => 2-MLCL(16:0/16:0/16:0/0:0) (the change is not specified)
14. 2-MLCL(16:0/16:0/16:0/0:0) => CL(12:0/14:0/15:0/23:1(11Z)); catalyst: transacylase Taz1p (CENPK1137D_1833)

## Proteins
Glycerol-3-phosphate O-acyltransferase 2 (GPT2, P36148); Glycerol-3-phosphate O-acyltransferase 1 (SCT1, P32784); acyl-CoA:lyso-phospholipid acyltransferase (ALE1, Q08548); Probable 1-acyl-sn-glycerol-3-phosphate acyltransferase (SLC1, P33333); Lipase 4 (TGL4, P36165); Lysophosphatidic acid:oleoyl-CoA acyltransferase 1 (LOA1, Q06508); Lipase 5 (TGL5, Q12043); CDP-diacylglycerol--glycerol-3-phosphate 3-phosphatidyltransferase (PGS1, P25578); Phosphatidate cytidylyltransferase, mitochondrial (TAM41, P53230); Phosphatidylglycerophosphatase GEP4, mitochondrial (GEP4, P38812); Protein UPS1, mitochondrial (UPS1, Q05776); Mitochondrial distribution and morphology protein 34 (MDM34, P53083); Phosphatidate cytidylyltransferase (CDS1, P38221); Mitochondrial distribution and morphology protein 35 (MDM35, O60200); Maintenance of mitochondrial morphology protein 1 (MMM1, P41800); Mitochondrial distribution and morphology protein 10 (MDM10, P18409); Mitochondrial distribution and morphology protein 12 (MDM12, Q92328); Cardiolipin synthase (CMP-forming) (CRD1, Q07560); lipase Cldp1 (CENPK1137D_3078, N1P9W4); transacylase Taz1p (CENPK1137D_1833, N1NWI7)

## Metabolites
(2E)-Hexadecenoyl-CoA; 1-MLCL(0:0/16:0/16:0/16:0); 1-palmitoylglycerol 3-phosphate; 2-MLCL(16:0/16:0/16:0/0:0); CDP-DG(12:0/14:0); CDP-DG(15:0/23:1(11Z)); CL(12:0/14:0/15:0/23:1(11Z)); Coenzyme A; Cytidine monophosphate; Cytidine triphosphate; Glycerol 3-phosphate; Glycerone phosphate; Hydrogen Ion; NADP; NADPH; PA(12:0/14:0); PG(16:0/16:0); PGP(16:0/16:0); Palmityl-CoA; Phosphate; Pyrophosphate; Water